filtered-Reactions.tbl (DriesClose/Validation-PaRMMoSaHN): L-histidine biosynthesis
Organism: an organism or community that the file does not name
11 reactions and 9 genes.

1. 1-(5-phospho-D-ribosyl)-ATP:diphosphate phospho-alpha-D-ribosyl-transferase, EC 2.4.2.17
   ATP + PRPP -> PPi + H+ + Phosphoribosyl-ATP  (cytosol)
   Genes: KDHFCO_06785

2. Phosphoribosyl-ATP pyrophosphohydrolase, EC 3.6.1.31
   H2O + Phosphoribosyl-ATP -> PPi + 2 H+ + Phosphoribosyl-AMP  (cytosol)
   Genes: KDHFCO_06750

3. 1-(5-phospho-D-ribosyl)-AMP 1,6-hydrolase, EC 3.5.4.19
   H2O + Phosphoribosyl-AMP <-> phosphoribosylformiminoaicar-phosphate  (cytosol)
   Genes: KDHFCO_06750

4. N-(5'-Phospho-D-ribosylformimino)-5-amino-1- (5''-phospho-D-ribosyl)-4-imidazolecarboxamide ketol-isomerase, EC 5.3.1.16
   H+ + phosphoribosylformiminoaicar-phosphate <-> phosphoribulosylformimino-AICAR-phosphate  (cytosol)
   Genes: KDHFCO_06760

5. Imidazole-glycerol-3-phosphate synthase, EC 4.3.2.10
   2 H+ + L-Glutamate + D-erythro-imidazol-glycerol-phosphate + AICAR <-> L-Glutamine + phosphoribulosylformimino-AICAR-phosphate  (cytosol)
   Genes: KDHFCO_06755 and KDHFCO_06765

6. L-Histidinol-phosphate phosphohydrolase, EC 3.1.3.15
   H2O + L-histidinol-phosphate -> Phosphate + L-Histidinol  (cytosol)
   Genes: KDHFCO_06745

7. L-Histidinol:NAD+ oxidoreductase, EC 1.1.1.23
   H2O + 2 NAD + L-Histidinol -> 3 H+ + 2 NADH + L-Histidine  (cytosol)
   Genes: KDHFCO_06780

8. L-Histidinol:NAD+ oxidoreductase, EC 1.1.1.23
   NAD + L-Histidinol <-> H+ + NADH + L-Histidinal  (cytosol)
   Genes: KDHFCO_06780

9. L-Histidinal:NAD+ oxidoreductase, EC 1.1.1.23
   H2O + NAD + L-Histidinal -> 2 H+ + NADH + L-Histidine  (cytosol)
   Genes: KDHFCO_06780

10. 5-Amino-2-oxopentanoate:2-oxoglutarate aminotransferase, EC 2.6.1.9
   2-Oxoglutarate + L-histidinol-phosphate <-> L-Glutamate + imidazole acetol-phosphate  (cytosol)
   Genes: KDHFCO_06795

11. D-erythro-1-(Imidazol-4-yl)glycerol 3-phosphate hydro-lyase, EC 4.2.1.19
   D-erythro-imidazol-glycerol-phosphate -> H2O + imidazole acetol-phosphate  (cytosol)
   Genes: KDHFCO_06775

Genes: KDHFCO_06785, KDHFCO_06780, KDHFCO_06745, KDHFCO_06795, KDHFCO_06775, KDHFCO_06750, KDHFCO_06755, KDHFCO_06765, KDHFCO_06760